Pathway: D-Amino acid metabolism - Stenotrophomonas sp. Pemsol
KEGG pathway steo00470
Organism: Stenotrophomonas sp. Pemsol (Prokaryotes > Bacteria > other Gammaproteobacteria > Stenotrophomonas)
Derived from the reference map by orthology, which does not show that the pathway is active here.
Only part of this genome's gene assignments is listed here.
Class: Metabolism > Metabolism of other amino acids

[Reactions]
L-Arginine <=> D-Arginine (R00567, EC 5.1.1.10). Catalysed by amino-acid racemase: PEM_16345.
L-Alanine <=> D-Alanine (R00401, EC 5.1.1.1). Catalysed by alanine racemase: alr (PEM_00765).
L-Glutamine <=> D-Glutamine (R00579, EC 5.1.1.10). Catalysed by amino-acid racemase: PEM_16345.
N-Acetyl-D-glutamate <=> N-Acetyl-L-glutamate (R13097, EC 5.1.1.25). Catalysed by L-Ala-D/L-Glu epimerase / N-acetyl-D-glutamate racemase: PEM_00230.
L-Serine <=> D-Serine (R00589, EC 5.1.1.10). Catalysed by amino-acid racemase: PEM_16345.
L-Ornithine <=> D-Ornithine (R00672, EC 5.1.1.10). Catalysed by amino-acid racemase: PEM_16345.
D-Phenylalanine => Phenylpyruvate. D-Phenylalanine + H2O + Quinone <=> Phenylpyruvate + Ammonia + Hydroquinone (R01374, EC 1.4.5.1). Catalysed by D-amino-acid dehydrogenase: PEM_00760.
L-Cysteine <=> D-Cysteine (R00903, EC 5.1.1.10). Catalysed by amino-acid racemase: PEM_16345.
LL-2,6-Diaminoheptanedioate <=> meso-2,6-Diaminoheptanedioate (R02735, EC 5.1.1.7). Catalysed by diaminopimelate epimerase: PEM_14960.
meso-2,6-Diaminoheptanedioate => L-Lysine. meso-2,6-Diaminoheptanedioate <=> L-Lysine + CO2 (R00451, EC 4.1.1.20). Catalysed by bifunctional diaminopimelate decarboxylase / aspartate kinase: lysA (PEM_03540).
L-Lysine <=> D-Lysine (R00460, EC 5.1.1.10). Catalysed by amino-acid racemase: PEM_16345.
